adenine and adenosine salvage V in an organism or community that the file does not name
Subsystem of filtered-Reactions.tbl (DriesClose/Validation-PaRMMoSaHN), a genome-scale metabolic model of an organism or community that the file does not name. It holds 11 reactions and 1 gene.

reaction | equation | compartment | EC | gene rule | PMID
Adenosine:phosphate alpha-D-ribosyltransferase | Phosphate + Adenosine ⇌ Adenine + Ribose 1-phosphate | cytosol | 2.4.2.1 | OCPOBL_15865 | -
Deoxyadenosine:orthophosphate ribosyltransferase | Phosphate + Deoxyadenosine ⇌ Adenine + deoxyribose-1-phosphate | cytosol | 2.4.2.1 | OCPOBL_15865 | -
Deoxyguanosine:orthophosphate ribosyltransferase | Phosphate + Deoxyguanosine ⇌ Guanine + deoxyribose-1-phosphate | cytosol | 2.4.2.1 | OCPOBL_15865 | -
guanosine:phosphate alpha-D-ribosyltransferase | Phosphate + Guanosine ⇌ Ribose 1-phosphate + Guanine | cytosol | 2.4.2.1 | OCPOBL_15865 | -
inosine:phosphate alpha-D-ribosyltransferase | Phosphate + Inosine ⇌ Ribose 1-phosphate + HYXN | cytosol | 2.4.2.1 | OCPOBL_15865 | -
Deoxyinosine:orthophosphate ribosyltransferase | Phosphate + Deoxyinosine ⇌ HYXN + deoxyribose-1-phosphate | cytosol | 2.4.2.1 | OCPOBL_15865 | -
deoxyuridine:orthophosphate 2-deoxy-D-ribosyltransferase | Phosphate + Deoxyuridine ⇌ Uracil + deoxyribose-1-phosphate | cytosol | 2.4.2.1 | OCPOBL_15865 | -
purine-nucleoside:phosphate ribosyltransferase | Phosphate + Nebularine ⇌ Ribose 1-phosphate + Purine | cytosol | 2.4.2.1 | OCPOBL_15865 | -
N-Ribosylnicotinamide:orthophosphate ribosyltransferase | Phosphate + N-Ribosylnicotinamide → H+ + Ribose 1-phosphate + Nicotinamide | cytosol | 2.4.2.1 | OCPOBL_15865 | -
Nicotinate D-ribonucleoside:orthophosphate ribosyltransferase | Phosphate + Nicotinate D-ribonucleoside → H+ + Ribose 1-phosphate + Niacin | cytosol | 2.4.2.1 | OCPOBL_15865 | -
Xanthosine:orthophosphate ribosyltransferase | Phosphate + Xanthosine → Ribose 1-phosphate + XAN | cytosol | 2.4.2.1 | OCPOBL_15865 | -